Path2Models BMID000000140958: Methane metabolism
Organism: Staphylothermus hellenicus (strain DSM 12710 / JCM 10830 / BK20S6-10-b1 / P8)
21 reactions and 41 genes.
The model assigns no subsystems; reactions are grouped by the KEGG pathway of their KEGG reaction, so a group may be only a fragment of its pathway. Arrows are two-way because the pipeline did not curate directions.

1. D-fructose-1,6-bisphosphate D-glyceraldehyde-3-phosphate-lyase (glycerone-phosphate-forming) (MNXR2184_i), EC 4.1.2.13
   D-fructofuranose 1,6-bisphosphate(4-) <=> D-glyceraldehyde 3-phosphate + glycerone phosphate  (intracellular)
   Genes: fba or fbp or MetaCyc_GC4A_826_MONOMER
   KEGG R01068, R01070

2. D-Fructose-1,6-bisphosphate 1-phosphohydrolase (MNXR39683_i), EC 3.1.3.11
   H2O + D-fructofuranose 1,6-bisphosphate(4-) <=> beta-D-fructofuranose 6-phosphate(2-) + phosphate  (intracellular)
   Genes: fbp
   KEGG R00762, R04780

3. D-arabino-hex-3-ulose-6-phosphate isomerase (MNXR36673_i), EC 5.3.1.27
   beta-D-fructofuranose 6-phosphate(2-) <=> D-arabino-hex-3-ulose 6-phosphate(2-)  (intracellular)
   Genes: hxlB or MetaCyc_GC4A_433_MONOMER
   KEGG R05339, R09780

4. D-arabino-hex-3-ulose-6-phosphate formaldehyde-lyase (D-ribulose-5-phosphate-forming) (MNXR5933_i), EC 4.1.2.-, 4.1.2.43
   D-ribulose 5-phosphate(2-) + formaldehyde <=> D-arabino-hex-3-ulose 6-phosphate(2-)  (intracellular)
   Genes: SHELL_RS01555
   KEGG R05338

5. ATP:D-fructose-6-phosphate 1-phosphotransferase (MNXR39694_i), EC 2.7.1.11
   H(+) + D-fructofuranose 1,6-bisphosphate(4-) + ADP <=> ATP + beta-D-fructofuranose 6-phosphate(2-)  (intracellular)
   Genes: fbp
   KEGG R00756, R04779

6. O-phospho-L-serine phosphohydrolase (MNXR4486_i), EC 3.1.3.2, 3.1.3.26, 3.1.3.3, 3.1.3.8
   H2O + O-phospho-L-serine <=> L-serine + phosphate  (intracellular)
   Genes: SHELL_RS01395
   KEGG R00582

7. 5,10-Methylenetetrahydrofolate:glycine hydroxymethyltransferase (MNXR2619_i), EC 2.1.2.1
   (6R)-5,10-methylenetetrahydrofolate + H2O + glycine <=> L-serine + (6S)-5,6,7,8-tetrahydrofolate  (intracellular)
   Genes: glyA or gcvT or MetaCyc_GC4A_1387_MONOMER
   KEGG R00945

8. 5,10-methylenetetrahydromethanopterin:glycine hydroxymethyltransferase (MNXR18595_i), EC 2.1.2.-, 2.1.2.1
   H2O + glycine + 5,10-methylenetetrahydromethanopterin(3-) <=> L-serine + 5,6,7,8-tetrahydromethanopterin(3-)  (intracellular)
   Genes: glyA
   KEGG R09099

9. carbon monoxide dehydrogenase/acetyl-CoA synthase (CODH/ACS) (MNXR18594_i), EC 1.2.7.4, 1.2.99.2, 2.1.1.245, 2.3.1.-, 2.3.1.169
   H(+) + acetyl-CoA(4-) + 5,6,7,8-tetrahydromethanopterin(3-) <=> CoA + 5-methyl-5,6,7,8-tetrahydromethanopterin + carbon monoxide(1+)  (intracellular)
   Genes: SHELL_RS02240 or SHELL_RS02245
   KEGG R09096

10. 5-Methyl-5,6,7,8-tetrahydromethanopterin:2-mercaptoethanesulfonate 2-methyltransferas (MNXR5759_i), EC 2.1.1.86
   5,6,7,8-tetrahydromethanopterin(3-) + methyl-CoM(1-) <=> 5-methyl-5,6,7,8-tetrahydromethanopterin + coenzyme M  (intracellular)
   Genes: SHELL_RS01940 or MetaCyc_GC4A_406_MONOMER
   KEGG R04347

11. L-Serine:glyoxylate aminotransferase (MNXR5465_i), EC 2.6.1.45
   L-serine + glyoxylate <=> glycine + 3-hydroxypyruvate  (intracellular)
   Genes: glyA
   KEGG R00588

12. D-Glycerate:NAD+ 2-oxidoreductase (MNXR2769_i), EC 1.1.1.26, 1.1.1.29, 1.1.1.79, 1.1.1.81
   H(+) + NADH(2-) + 3-hydroxypyruvate <=> D-glycerate + NAD(+)  (intracellular)
   KEGG R01388

13. ATP:(R)-glycerate 2-phosphotransferase (MNXR2757_i), EC 2.7.1.165, 2.7.1.31
   H(+) + 2-phospho-D-glycerate + ADP <=> D-glycerate + ATP  (intracellular)
   Genes: SHELL_RS00275 or MetaCyc_GC4A_57_MONOMER
   KEGG R08572

14. 3-Phospho-D-glycerate:NAD+ 2-oxidoreductase (MNXR4184_i), EC 1.1.1.95
   H(+) + NADH(2-) + 3-phospho-hydroxypyruvate <=> 3-phospho-D-glycerate + NAD(+)  (intracellular)
   Genes: SHELL_RS01235
   KEGG R01513

15. 2-Phospho-D-glycerate 2,3-phosphomutase (MNXR4195_i), EC 5.4.2.1, 5.4.2.4
   3-phospho-D-glycerate <=> 2-phospho-D-glycerate  (intracellular)
   Genes: apgM or MetaCyc_GC4A_491_MONOMER
   KEGG R01518

16. 2-phospho-D-glycerate hydro-lyase (phosphoenolpyruvate-forming) (MNXR1898_i), EC 4.2.1.11
   H2O + phosphoenolpyruvate <=> 2-phospho-D-glycerate  (intracellular)
   Genes: eno or MetaCyc_GC4A_1197_MONOMER
   KEGG R00658

17. Formate:NAD+ oxidoreductase (MNXR2200_i), EC 1.2.1.2
   formate + NAD(+) <=> NADH(2-) + CO(2)  (intracellular)
   Genes: fdhF or MetaCyc_GC4A_742_MONOMER
   KEGG R00519

18. pyruvate:ferredoxin 2-oxidoreductase (CoA-acetylating) (MNXR56605_i), EC 1.2.7.-, 1.2.7.1
   H(+) + CO(2) + reduced ferredoxin + acetyl-CoA(4-) <=> CoA + oxidized ferredoxin + pyruvate  (intracellular)
   Genes: SHELL_RS04850 or SHELL_RS04855 or SHELL_RS04860 or SHELL_RS04865 or SHELL_RS07170 or SHELL_RS07175 or SHELL_RS07180 or porB or MetaCyc_GC4A_1019_MONOMER or MetaCyc_GC4A_1020_MONOMER or MetaCyc_GC4A_1024_MONOMER or MetaCyc_GC4A_1500_MONOMER or MetaCyc_GC4A_1499_MONOMER
   KEGG R01196

19. ATP:pyruvate,water phosphotransferase (MNXR4414_i), EC 2.7.9.2
   H2O + pyruvate + ATP <=> 2 H(+) + AMP + phosphoenolpyruvate + phosphate  (intracellular)
   Genes: ppsA or pyk or MetaCyc_GC4A_693_MONOMER
   KEGG R00199

20. formate:NADP+ oxidoreductase (MNXR6148_i), EC 1.2.1.2, 1.2.1.43
   formate + NADP(+) <=> CO(2) + NADPH  (intracellular)
   Genes: fdhF or MetaCyc_GC4A_742_MONOMER
   KEGG R00134

21. Acetate:CoA ligase (AMP-forming) (MNXR453_i), EC 6.2.1.1
   diphosphate(3-) + AMP + acetyl-CoA(4-) <=> CoA + acetate + ATP  (intracellular)
   Genes: acs or SHELL_RS05885
   KEGG R00235